# Inositol phosphate metabolism - Acidipropionibacterium acidipropionici CGMCC 1.2230
KEGG pathway aaci00562
Organism: Acidipropionibacterium acidipropionici CGMCC 1.2230 (Prokaryotes > Bacteria > Actinomycetota > Acidipropionibacterium)
The steps and any description are KEGG's general ones. This genome's genes are matched to them by orthology.
Class: Metabolism > Carbohydrate metabolism

Reactions:
* myo-Inositol <=> 2,4,6/3,5-Pentahydroxycyclohexanone. myo-Inositol + NAD+ <=> 2,4,6/3,5-Pentahydroxycyclohexanone + NADH + H+ (R01183, EC 1.1.1.18). Catalysed by myo-inositol 2-dehydrogenase / D-chiro-inositol 1-dehydrogenase: ASQ49_00205, ASQ49_05175, ASQ49_05205.
* 2,4,6/3,5-Pentahydroxycyclohexanone <=> 3D-3,5/4-Trihydroxycyclohexane-1,2-dione. 2,4,6/3,5-Pentahydroxycyclohexanone <=> 3D-3,5/4-Trihydroxycyclohexane-1,2-dione + H2O (R02782, EC 4.2.1.44). Catalysed by inosose dehydratase: ASQ49_05170, ASQ49_05220.
* 3D-3,5/4-Trihydroxycyclohexane-1,2-dione => 5-Deoxy-D-glucuronate. 3D-3,5/4-Trihydroxycyclohexane-1,2-dione + H2O <=> 5-Deoxy-D-glucuronate (R08603, EC 3.7.1.22). Catalysed by 3D-(3,5/4)-trihydroxycyclohexane-1,2-dione acylhydrolase (decyclizing): ASQ49_00230.
* 5-Deoxy-D-glucuronate <=> 2-Deoxy-5-keto-D-gluconic acid (R08503, EC 5.3.1.30). Catalysed by 5-deoxy-glucuronate isomerase: ASQ49_00235.
* 2-Deoxy-5-keto-D-gluconic acid => 2-Deoxy-5-keto-D-gluconic acid 6-phosphate. 2-Deoxy-5-keto-D-gluconic acid + ATP <=> 2-Deoxy-5-keto-D-gluconic acid 6-phosphate + ADP (R05661, EC 2.7.1.92). Catalysed by 5-dehydro-2-deoxygluconokinase: ASQ49_00245.
* 3-Oxopropanoate => Acetyl-CoA. 3-Oxopropanoate + CoA + NAD+ <=> Acetyl-CoA + CO2 + NADH + H+ (R00705, EC 1.2.1.18, 1.2.1.27). Catalysed by malonate-semialdehyde dehydrogenase (acetylating) / methylmalonate-semialdehyde dehydrogenase: ASQ49_04420, ASQ49_05165.
* 3-Oxopropanoate => Acetyl-CoA. 3-Oxopropanoate + CoA + NADP+ <=> Acetyl-CoA + CO2 + NADPH + H+ (R00706, EC 1.2.1.18). Catalysed by malonate-semialdehyde dehydrogenase (acetylating) / methylmalonate-semialdehyde dehydrogenase: ASQ49_04420, ASQ49_05165.
* Glycerone phosphate => D-Glyceraldehyde 3-phosphate. D-Glyceraldehyde 3-phosphate <=> Glycerone phosphate (R01015, EC 5.3.1.1). Catalysed by triosephosphate isomerase (TIM): ASQ49_00730, ASQ49_14590.
* 1D-myo-Inositol 3-phosphate => 1-Phosphatidyl-1D-myo-inositol 3-phosphate. 1D-myo-Inositol 3-phosphate + CDP-diacylglycerol <=> 1-Phosphatidyl-1D-myo-inositol 3-phosphate + CMP (R13328, EC 2.7.8.-). Catalysed by phosphatidylinositol phosphate synthase: ASQ49_13265.
* 1D-chiro-Inositol <=> 1-Keto-D-chiro-inositol. 1D-chiro-Inositol + NAD+ <=> 1-Keto-D-chiro-inositol + NADH + H+ (R09951, EC 1.1.1.369). Catalysed by myo-inositol 2-dehydrogenase / D-chiro-inositol 1-dehydrogenase: ASQ49_00205, ASQ49_05175, ASQ49_05205.
* scyllo-Inositol <=> 2,4,6/3,5-Pentahydroxycyclohexanone. scyllo-Inositol + NADP+ <=> 2,4,6/3,5-Pentahydroxycyclohexanone + NADPH + H+ (R09954, EC 1.1.1.-). Catalysed by scyllo-inositol 2-dehydrogenase (NADP+): ASQ49_09100.
